One subsystem of AGORA2 Clostridium papyrosolvens C7, a genome-scale metabolic model of Clostridium papyrosolvens C7, version 2.01: 7 reactions and 12 genes.

1. Alanine Racemase, EC 5.1.1.1
   L-alanine <=> D-alanine  (cytosol)
   Genes: L323_RS39310 or L323_RS26860

2. D-alanine--D-alanine ligase (EC 6.3.2.4)
   2 D-alanine + ATP => ADP + D-Alanyl-D-alanine + H+ + phosphate  (cytosol)

3. Argininosuccinate Synthase, EC 6.3.4.5
   L-aspartate + ATP + L-citrulline => AMP + N(omega)-(L-Arginino)succinate + H+ + Diphosphate  (cytosol)
   Genes: L323_RS37610

4. Argininosuccinate Lyase, EC 4.3.2.1
   N(omega)-(L-Arginino)succinate <=> L-arginine + Fumarate  (cytosol)
   Genes: L323_RS37615

5. Asparagine Synthase (Glutamine-Hydrolysing), EC 6.3.5.4
   L-aspartate + ATP + L-glutamine + H2O => AMP + L-asparagine + L-glutamate + H+ + Diphosphate  (cytosol)
   Genes: L323_RS32045 or L323_RS39785 or L323_RS32025

6. Aspartate Transaminase, EC 2.6.1.1
   2-Oxoglutarate + L-aspartate <=> L-glutamate + Oxaloacetate  (cytosol)
   Genes: L323_RS23570 or L323_RS25640 or L323_RS30900 or L323_RS33215

7. asparagine synthetase, EC 6.3.1.1
   L-aspartate + ATP + Ammonium => AMP + L-asparagine + H+ + Diphosphate  (cytosol)
   Genes: L323_RS39545

Genes: L323_RS39310, L323_RS26860, L323_RS37615, L323_RS37610, L323_RS32045, L323_RS39785, L323_RS32025, L323_RS39545, L323_RS23570, L323_RS25640, L323_RS30900, L323_RS33215

Subsystem: Alanine and aspartate metabolism